blankName (saracardoso/Metabolic_Models): Acylglycerides metabolism
Organism: Homo sapiens
21 reactions and 39 genes.

1. MAR00001, EC 3.1.1.34, 3.1.1.23
   chylomicron -> chylomicron remnant + 77243 TAG-chylomicron pool  (extracellular)
   Genes: MGLL or ABHD12 or SDC1 or HSPG2 or ABHD6 or LPL or GPIHBP1
   Evidence: PMID 3942763, 1279089, 5057882, 8728311, 16200213 Closed in the default model.

2. MAR00002, EC 3.1.1.34
   H2O + TAG-chylomicron pool -> 1,2-diacylglycerol-chylomicron pool + fatty acid-chylomicron pool  (extracellular)
   Genes: LPL
   KEGG R02250 Closed in the default model.

3. MAR00003, EC 3.1.1.3
   1,2-diacylglycerol-chylomicron pool + H2O -> 1-acylglycerol-chylomicron pool + fatty acid-chylomicron pool  (extracellular)
   Genes: PNPLA4 or LIPE or PNPLA3 or LIPG or AADAC or DAGLA or DAGLB or LIPC or CEL or PNLIP or PNPLA2 or LIPF or PNLIPRP1 or PNLIPRP3 or PNLIPRP2
   Evidence: PMID 11040182, 1379598, 11812220, 15224187
   KEGG R02687 Closed in the default model.

4. MAR00005, EC 3.1.1.23
   1-acylglycerol-chylomicron pool + H2O -> glycerol + fatty acid-chylomicron pool  (cytosol)
   Genes: MGLL or ABHD12 or ABHD6
   Evidence: PMID 2318975, 15272052, 8526865, 889853, 9341166
   KEGG R01351 Closed in the default model.

5. MAR00449, EC 1.1.5.3
   FAD + sn-glycerol-3-phosphate -> DHAP + FADH2  (mitochondria)
   Genes: GPD2
   Evidence: PMID 7821823, 8687421, 8163052
   KEGG R00848; MetaNetX MNXR99875 Closed in the default model.

6. MAR00668, EC 3.1.1.3
   1,2-diacylglycerol-LD-PI pool + H2O -> 1-acylglycerol-LD-PI pool + H+ + fatty acid pool  (cytosol)
   Genes: PNPLA4 or LIPE or PNPLA3 or LIPG or AADAC or DAGLA or DAGLB or LIPC or CEL or PNLIP or PNPLA2 or LIPF or PNLIPRP1 or PNLIPRP3 or PNLIPRP2
   Evidence: PMID 11812220, 15224187
   KEGG R02687

7. MAR00683, EC 3.1.1.23
   1-acylglycerol-LD-PI pool + H2O -> glycerol + H+ + fatty acid pool  (cytosol)
   Genes: MGLL or ABHD12 or ABHD6
   Evidence: PMID 15272052, 8526865, 889853, 9341166
   KEGG R01351

8. MAR00669, EC 3.1.1.3
   1,2-diacylglycerol-LD-PC pool + H2O -> 1-acylglycerol-LD-PC pool + H+ + fatty acid pool  (cytosol)
   Genes: PNPLA4 or LIPE or PNPLA3 or LIPG or AADAC or DAGLA or DAGLB or LIPC or CEL or PNLIP or PNPLA2 or LIPF or PNLIPRP1 or PNLIPRP3 or PNLIPRP2
   Evidence: PMID 11812220, 15224187
   KEGG R02687

9. MAR00680, EC 3.1.1.23
   1-acylglycerol-LD-PC pool + H2O -> glycerol + H+ + fatty acid pool  (cytosol)
   Genes: MGLL or ABHD12 or ABHD6
   Evidence: PMID 15272052, 8526865, 889853, 9341166
   KEGG R01351 Closed in the default model.

10. MAR00670, EC 3.1.1.3
   1,2-diacylglycerol-LD-PE pool + H2O -> 1-acylglycerol-LD-PE pool + H+ + fatty acid pool  (cytosol)
   Genes: PNPLA4 or LIPE or PNPLA3 or LIPG or AADAC or DAGLA or DAGLB or LIPC or CEL or PNLIP or PNPLA2 or LIPF or PNLIPRP1 or PNLIPRP3 or PNLIPRP2
   Evidence: PMID 11812220, 15224187
   KEGG R02687

11. MAR00681, EC 3.1.1.23
   1-acylglycerol-LD-PE pool + H2O -> glycerol + H+ + fatty acid pool  (cytosol)
   Genes: MGLL or ABHD12 or ABHD6
   Evidence: PMID 15272052, 8526865, 889853, 9341166
   KEGG R01351 Closed in the default model.

12. MAR00671, EC 3.1.1.3
   1,2-diacylglycerol-LD-PS pool + H2O -> 1-acylglycerol-LD-PS pool + H+ + fatty acid pool  (cytosol)
   Genes: PNPLA4 or LIPE or PNPLA3 or LIPG or AADAC or DAGLA or DAGLB or LIPC or CEL or PNLIP or PNPLA2 or LIPF or PNLIPRP1 or PNLIPRP3 or PNLIPRP2
   Evidence: PMID 11812220, 15224187
   KEGG R02687

13. MAR00682, EC 3.1.1.23
   1-acylglycerol-LD-PS pool + H2O -> glycerol + H+ + fatty acid pool  (cytosol)
   Genes: MGLL or ABHD12 or ABHD6
   Evidence: PMID 15272052, 8526865, 889853, 9341166
   KEGG R01351 Closed in the default model.

14. MAR00672, EC 3.1.1.3
   1,2-diacylglycerol-LD-SM pool + H2O -> 1-acylglycerol-LD-SM pool + H+ + fatty acid pool  (cytosol)
   Genes: PNPLA4 or LIPE or PNPLA3 or LIPG or AADAC or DAGLA or DAGLB or LIPC or CEL or PNLIP or PNPLA2 or LIPF or PNLIPRP1 or PNLIPRP3 or PNLIPRP2
   Evidence: PMID 11812220, 15224187
   KEGG R02687

15. MAR00684, EC 3.1.1.23
   1-acylglycerol-LD-SM pool + H2O -> glycerol + H+ + fatty acid pool  (cytosol)
   Genes: MGLL or ABHD12 or ABHD6
   Evidence: PMID 15272052, 8526865, 889853, 9341166
   KEGG R01351 Closed in the default model.

16. MAR07588, EC 2.3.1.42
   DHAP + acyl-CoA pool -> acylglycerone-phosphate + CoA  (cytosol)
   Genes: GNPAT
   KEGG R01013; MetaNetX MNXR97362

17. MAR00604, EC 2.7.1.107
   1,2-diacylglycerol-LD-TAG pool + ATP -> ADP + H+ + phosphatidate-LD-TAG pool  (cytosol)
   Genes: DGKG or DGKA or DGKD or DGKH or DGKB or DGKQ or DGKZ or DGKE or DGKI or DGKK
   KEGG R02240 Closed in the default model.

18. MAR00605, EC 2.3.1.20, 2.3.1.22
   1,2-diacylglycerol-LD-TAG pool + acyl-CoA pool -> CoA + TAG-LD pool  (cytosol)
   Genes: DGAT2 or MOGAT3 or MOGAT1 or MOGAT2 or DGAT1
   Evidence: PMID 9789033
   KEGG R02251 Closed in the default model.

19. MAR00665, EC 3.1.1.3
   H2O + TAG-LD pool -> 1,2-diacylglycerol-LD-TAG pool + H+ + fatty acid pool  (cytosol)
   Genes: PNPLA4 or LIPE or PNPLA3 or LIPG or AADAC or DAGLA or DAGLB or LIPC or CEL or PNLIP or PNPLA2 or LIPF or PNLIPRP1 or PNLIPRP3 or PNLIPRP2
   Evidence: PMID 11812220, 15224187
   KEGG R02250 Closed in the default model.

20. MAR00667, EC 3.1.1.3
   1,2-diacylglycerol-LD-TAG pool + H2O -> 1-acylglycerol-LD-TG1 pool + H+ + fatty acid pool  (cytosol)
   Genes: PNPLA4 or LIPE or PNPLA3 or LIPG or AADAC or DAGLA or DAGLB or LIPC or CEL or PNLIP or PNPLA2 or LIPF or PNLIPRP1 or PNLIPRP3 or PNLIPRP2
   Evidence: PMID 11812220, 15224187
   KEGG R02687

21. MAR00679, EC 3.1.1.23
   1-acylglycerol-LD-TG1 pool + H2O -> glycerol + H+ + fatty acid pool  (cytosol)
   Genes: MGLL or ABHD12 or ABHD6
   Evidence: PMID 15272052, 8526865, 889853, 9341166
   KEGG R01351 Closed in the default model.

Genes: MGLL, ABHD12, SDC1, HSPG2, ABHD6, LPL, GPIHBP1, PNPLA4, LIPE, PNPLA3, LIPG, AADAC, DAGLA, DAGLB, LIPC, CEL, PNLIP, PNPLA2, LIPF, PNLIPRP1, PNLIPRP3, PNLIPRP2, GPD2, DGKG, DGKA, DGKD, DGKH, DGKB, DGKQ, DGKZ, DGKE, DGKI, DGKK, DGAT2, MOGAT3, MOGAT1, MOGAT2, DGAT1, GNPAT